# Cardiolipin Biosynthesis CL(a-15:0/18:2(9Z,11Z)/i-19:0/21:0) (SMP0323879)

Organism: Mus musculus
Category: Metabolite Pathway / Metabolic

## Reactions among these elements
1. Dihydroxyacetone phosphate + NADH => Glycerol 3-phosphate + NAD; enzyme: Glycerol-3-phosphate dehydrogenase [NAD(+)], cytoplasmic (Gpd1)

## Proteins
Glycerol-3-phosphate dehydrogenase [NAD(+)], cytoplasmic (Gpd1, P13707); Glycerol-3-phosphate dehydrogenase [NAD(+)], cytoplasmic (Gpd1, Q5DTS5); 1-Acyl-sn-glycerol-3-phosphate acyltransferase epsilon (Agpat5, Q9D1E8); 1-acyl-sn-glycerol-3-phosphate acyltransferase epsilon (Agpat5, Q8CGN6); Phosphatidate cytidylyltransferase 2 (Cds2, Q99L43); Phosphatidate cytidylyltransferase 2 (Cds2, Q6NSU1); CDP-diacylglycerol--glycerol-3-phosphate 3-phosphatidyltransferase, mitochondrial (Pgs1, Q8BHF7); CDP-diacylglycerol--glycerol-3-phosphate 3-phosphatidyltransferase, mitochondrial (Pgs1, Q8R4R7); Phosphatidylglycerophosphatase and protein-tyrosine phosphatase 1 (Ptpmt1, Q66GT5); Phosphatidylglycerophosphatase and protein-tyrosine phosphatase 1 (Ptpmt1, Q9D622); Glycerol-3-phosphate acyltransferase; Cardiolipin synthase

## Genes in the diagram
Gpam, Crls1

## Metabolites
(9Z,11Z)-Octadecadienoyl-CoA; Anteisopentadecanoyl-CoA; CDP-DG(a-15:0/18:2(9Z,11Z)); Coenzyme A; Cytidine monophosphate; Cytidine triphosphate; Dihydroxyacetone phosphate; Glycerol 3-phosphate; Hydrogen Ion; NAD; NADH; PG(16:0/16:0); Phosphate; Pyrophosphate; Water

## Summary
Cardiolipin (CL) is an important component of the inner mitochondrial membrane where it constitutes about 20% of the total lipid composition. It is essential for the optimal function of numerous enzymes that are involved in mitochondrial energy metabolism (Wikipedia). Cardiolipin biosynthesis occurs mainly in the mitochondria, but there also exists an alternative synthesis route for CDP-diacylglycerol that takes place in the endoplasmic reticulum. This second route may supplement this pathway. All membrane-localized enzymes are coloured dark green in the image. First, dihydroxyacetone phosphate (or glycerone phosphate) from glycolysis is used by the cytosolic enzyme glycerol-3-phosphate dehydrogenase [NAD(+)] to synthesize sn-glycerol 3-phosphate. Second, the mitochondrial outer membrane enzyme glycerol-3-phosphate acyltransferase esterifies an acyl-group to the sn-1 position of sn-glycerol 3-phosphate to form 1-acyl-sn-glycerol 3-phosphate (lysophosphatidic acid or LPA). Third, the enzyme 1-acyl-sn-glycerol-3-phosphate acyltransferase converts LPA into phosphatidic acid (PA or 1,2-diacyl-sn-glycerol 3-phosphate) by esterifying an acyl-group to the sn-2 position of the glycerol backbone. PA is then transferred to the inner mitochondrial membrane to continue cardiolipin synthesis. Fourth, magnesium-dependent phosphatidate cytidylyltransferase catalyzes the conversion of PA into CDP-diacylglycerol. Fifth, CDP-diacylglycerol--glycerol-3-phosphate 3-phosphatidyltransferase synthesizes phosphatidylglycerophosphate (PGP). Sixth, phosphatidylglycerophosphatase and protein-tyrosine phosphatase dephosphorylates PGP to form phosphatidylglycerol (PG). Last, cardiolipin synthase catalyzes the synthesis of cardiolipin by transferring a phosphatidyl group from a second CDP-diacylglycerol to PG. It requires a divalent metal cation cofactor.

## References
PMID 3027100, PMID 3755721, PMID 3015943, PMID 1721057, PMID 16682971, PMID 16141072